The Consensus Genome-Scale Metabolic Model of Yeast (hongzhonglu/digital_cell_course): Thiamine metabolism
Organism: Saccharomyces cerevisiae S288C
14 reactions and 8 genes.

- 2 H2O + TDP → H+ + 2 phosphate + thiamine in the extracellular. thiamin diphosphatase (EC 3.1.3.2), encoded by PHO3 [YBR092C]. MetaNetX MNXR138860. MetaNetX ID curated (PR #220)
- H2O + TMP → phosphate + thiamine in the extracellular. thiamin phosphatase (EC 3.1.3.2), encoded by PHO3 [YBR092C]. KEGG R02135; MetaNetX MNXR104823.
- 5'-phosphoribosyl-5-aminoimidazole → 4-amino-5-hydroxymethyl-2-methylpyrimidine + glycolaldehyde + H+ + phosphate in the cytoplasm. 4-amino-5-hydroxymethyl-2-methylpyrimidine synthetase, encoded by THI5 [YFL058W]. MetaNetX MNXR95632. model.S(601,2491) curated (PR #222)
- 4-amino-5-hydroxymethyl-2-methylpyrimidine + ATP → 4-amino-2-methyl-5-phosphomethylpyrimidine + ADP + H+ in the cytoplasm. hydroxymethylpyrimidine kinase (ATP) (EC 2.7.1.49, 2.7.4.7), encoded by THI20 [YOL055C] or THI21 [YPL258C] or THI22 [YPR121W]. KEGG R03471; MetaNetX MNXR100664.
- 4-amino-2-methyl-5-phosphomethylpyrimidine + ATP → 4-amino-2-methyl-5-diphosphomethylpyrimidine + ADP in the cytoplasm. phosphomethylpyrimidine kinase (EC 2.7.1.49, 2.7.4.7), encoded by THI20 [YOL055C] or THI21 [YPL258C] or THI22 [YPR121W]. PMID 10383756. KEGG R04509; MetaNetX MNXR103045.
- 4-amino-2-methyl-5-diphosphomethylpyrimidine + 4-methyl-5-(2-phosphonooxyethyl)thiazole + H+ → diphosphate + TMP in the cytoplasm. thiamine-phosphate diphosphorylase (EC 2.5.1.3, 2.7.1.50), encoded by THI6 [YPL214C]. KEGG R03223; MetaNetX MNXR104908.
- ATP + TMP → ADP + TDP in the cytoplasm. thiamine-phosphate kinase, no gene assigned. KEGG R00617; MetaNetX MNXR104907.
- 4-amino-2-methyl-5-diphosphomethylpyrimidine + 2 H+ + 2-(2-carboxy-4-methylthiazol-5-yl)ethyl phosphate ⇌ CO2 + diphosphate + TMP in the cytoplasm. thiamine phosphate synthase (EC 2.5.1.3), encoded by THI6 [YPL214C]. Rhea 47848; KEGG R10712; MetaNetX MNXR114031. New rxns from databases curation (PR #304)
- H2O + thiamine → 4-amino-5-hydroxymethyl-2-methylpyrimidine + 5-(2-hydroxyethyl)-4-methylthiazole + H+ in the cytoplasm. thiaminase, no gene assigned. KEGG R02133; MetaNetX MNXR104901.
- 5-(2-hydroxyethyl)-4-methylthiazole + ATP → 4-methyl-5-(2-phosphonooxyethyl)thiazole + ADP + H+ in the cytoplasm. hydroxyethylthiazole kinase (EC 2.5.1.3, 2.7.1.50), encoded by THI6 [YPL214C]. KEGG R04448; MetaNetX MNXR100611.
- H+ + L-cysteine + L-glycine + O-acetyl-L-homoserine + ribose-5-phosphate → 4-methyl-5-(2-phosphonooxyethyl)thiazole + acetate + ammonium + CO2 + gamma-aminobutyrate + 3 H2O + pyruvate in the cytoplasm. thiazole phosphate synthesis (ribose 5-phosphate), no gene assigned. MetaNetX MNXR104860.
- D-xylulose 5-phosphate + H+ + L-cysteine + L-glycine + O-acetyl-L-homoserine → 4-methyl-5-(2-phosphonooxyethyl)thiazole + acetate + ammonium + CO2 + gamma-aminobutyrate + 3 H2O + pyruvate in the cytoplasm. thiazole phosphate synthesis (xylulose 5-phosphate), no gene assigned. MetaNetX MNXR104859.
- (sulfur carrier)-H + L-cysteine ⇌ L-alanine + (sulfur carrier)-SH in the mitochondrion. L-cysteine:sulfur-acceptor sulfurtransferase (EC 2.8.1.7), encoded by NFS1 [YCL017C]. KEGG R11528; MetaNetX MNXR114822. added after new annotation (PR #142)
- farnesyl diphosphate + H2O → diphosphate + farnesol in the cytoplasm. farnesyl diphosphatase (EC 3.1.7.6), encoded by PHO8 [YDR481C]. New rxns from databases curation (PR #304)

Genes: THI6, THI20, THI21, THI22, PHO3, THI5, NFS1, PHO8